Ether lipid metabolism in Zea mays
Subsystem of Saha2011- Genome-scale metabolic network of Zea mays (iRS1563) (LucianaMartins26/DielModels), a genome-scale metabolic model of Zea mays. It holds 22 reactions and 13 genes.
The model file names no subsystems; reactions are grouped by the subsystem or pathway that their identifiers have in BiGG, VMH, KEGG or MetaCyc, so a group may be only a fragment of its pathway.

1. 1-(1-Alkenyl)-sn-glycero-3-phosphoethanolamine aldehydohydrolase
   H2O Day + 1-(1-Alkenyl)-sn-glycero-3-phosphoethanolamine Day <-> Aldehyde Day + sn-glycero-3-Phosphoethanolamine Day  (cytoplasm Day)
   Genes: LOC100273486 [GRMZM2G344476]

2. Plasmenylethanolamine ethanolamine phosphohydrolase
   H2O Day + O-1-Alk-1-enyl-2-acyl-sn-glycero-3-phosphoethanolamine Day <-> H+ Day + Ethanolamine phosphate Day + 1-Alkenyl-2-acylglycerol Day  (mitochondrion Day)
   Genes: LOC100381923 [GRMZM2G178958]

3. rxn07262
   H2O Day + O-1-Alk-1-enyl-2-acyl-sn-glycero-3-phosphoethanolamine Day -> H+ Day + Ethanolamine Day + 2-Acyl-1-(1-alkenyl)-sn-glycero-3-phosphate Day  (cytoplasm Day)
   Genes: GRMZM2G058659

4. rxn06663
   NADPH Day + H+ Day + O-Alkylglycerone phosphate Day -> NADP+ Day + 1-Alkyl-sn-glycero-3-phosphate Day  (cytoplasm Day)
   Genes: LOC100502545 [GRMZM2G102550]

5. Acetyl-CoA:1-alkyl-sn-glycero-3-phosphate 2-O-acetyltransferase
   Acyl-CoA Day + 1-Alkyl-sn-glycero-3-phosphate Day -> CoA Day + 2-Acyl-1-alkyl-sn-glycero-3-phosphate Day  (cytoplasm Day)
   Genes: LOC100283007 [GRMZM2G105644]

6. rxn07259
   Acyl-CoA Day + 1-(1-Alkenyl)-sn-glycero-3-phosphate Day <-> CoA Day + 2-Acyl-1-(1-alkenyl)-sn-glycero-3-phosphate Day  (cytoplasm Day)
   Genes: LOC103646265 [GRMZM2G075145]

7. 1-Alkyl-2-acyl-sn-glycero-3-phosphate phosphohydrolase
   H2O Day + 2-Acyl-1-alkyl-sn-glycero-3-phosphate Day <-> Orthophosphate Day + 1-Alkyl-2-acylglycerol Day  (cytoplasm Day)
   Genes: LOC100274529 [GRMZM2G164141]

8. CDPethanolamine:1-alkyl-2-acylglycerol ethanolaminephosphotransferase
   CDP-ethanolamine Day + 1-Alkyl-2-acylglycerol Day -> CMP Day + 1-Alkyl-2-acylglycerophosphoethanolamine Day  (cytoplasm Day)
   Genes: LOC103638170 [GRMZM2G393146]

9. rxn07261
   CMP Day + H+ Day + O-1-Alk-1-enyl-2-acyl-sn-glycero-3-phosphoethanolamine Day <-> CDP-ethanolamine Day + 1-Alkenyl-2-acylglycerol Day  (cytoplasm Day)
   Genes: LOC101202729 [GRMZM2G090068] or LOC100191772 [GRMZM2G320099]

10. 1-(1-Alkenyl)-sn-glycero-3-phosphoethanolamine ethanolaminehydrolase
   H2O Day + 1-(1-Alkenyl)-sn-glycero-3-phosphoethanolamine Day <-> H+ Day + Ethanolamine Day + 1-(1-Alkenyl)-sn-glycero-3-phosphate Day  (cytoplasm Day)
   Genes: LOC100283590 [GRMZM2G007489] or LOC100191192 [GRMZM2G143955] or LOC100273486 [GRMZM2G344476]

11. rxn07263
   Choline Day + O-1-Alk-1-enyl-2-acyl-sn-glycero-3-phosphoethanolamine Day <-> Ethanolamine Day + Plasmenylcholine Day  (cytoplasm Day)
   Genes: GRMZM2G062056

12. 1-(1-Alkenyl)-sn-glycero-3-phosphoethanolamine aldehydohydrolase
   1-(1-Alkenyl)-sn-glycero-3-phosphoethanolamine Night + H2O Night <-> Aldehyde Night + sn-glycero-3-Phosphoethanolamine Night  (cytoplasm Night)

13. Plasmenylethanolamine ethanolamine phosphohydrolase
   O-1-Alk-1-enyl-2-acyl-sn-glycero-3-phosphoethanolamine Night + H2O Night <-> Ethanolamine phosphate Night + 1-Alkenyl-2-acylglycerol Night + H+ Night  (mitochondrion Night)

14. rxn07262
   H2O Night + O-1-Alk-1-enyl-2-acyl-sn-glycero-3-phosphoethanolamine Night -> H+ Night + Ethanolamine Night + 2-Acyl-1-(1-alkenyl)-sn-glycero-3-phosphate Night  (cytoplasm Night)

15. rxn06663
   O-Alkylglycerone phosphate Night + NADPH Night + H+ Night -> 1-Alkyl-sn-glycero-3-phosphate Night + NADP+ Night  (cytoplasm Night)

16. Acetyl-CoA:1-alkyl-sn-glycero-3-phosphate 2-O-acetyltransferase
   Acyl-CoA Night + 1-Alkyl-sn-glycero-3-phosphate Night -> CoA Night + 2-Acyl-1-alkyl-sn-glycero-3-phosphate Night  (cytoplasm Night)

17. rxn07259
   1-(1-Alkenyl)-sn-glycero-3-phosphate Night + Acyl-CoA Night <-> 2-Acyl-1-(1-alkenyl)-sn-glycero-3-phosphate Night + CoA Night  (cytoplasm Night)

18. 1-Alkyl-2-acyl-sn-glycero-3-phosphate phosphohydrolase
   2-Acyl-1-alkyl-sn-glycero-3-phosphate Night + H2O Night <-> 1-Alkyl-2-acylglycerol Night + Orthophosphate Night  (cytoplasm Night)

19. CDPethanolamine:1-alkyl-2-acylglycerol ethanolaminephosphotransferase
   CDP-ethanolamine Night + 1-Alkyl-2-acylglycerol Night -> 1-Alkyl-2-acylglycerophosphoethanolamine Night + CMP Night  (cytoplasm Night)

20. rxn07261
   O-1-Alk-1-enyl-2-acyl-sn-glycero-3-phosphoethanolamine Night + CMP Night + H+ Night <-> 1-Alkenyl-2-acylglycerol Night + CDP-ethanolamine Night  (cytoplasm Night)

21. 1-(1-Alkenyl)-sn-glycero-3-phosphoethanolamine ethanolaminehydrolase
   H2O Night + 1-(1-Alkenyl)-sn-glycero-3-phosphoethanolamine Night <-> H+ Night + Ethanolamine Night + 1-(1-Alkenyl)-sn-glycero-3-phosphate Night  (cytoplasm Night)

22. rxn07263
   Choline Night + O-1-Alk-1-enyl-2-acyl-sn-glycero-3-phosphoethanolamine Night <-> Plasmenylcholine Night + Ethanolamine Night  (cytoplasm Night)